# One carbon pool by folate - Paenibacillus sp. URB8-2
KEGG pathway paub00670
Organism: Paenibacillus sp. URB8-2 (Prokaryotes > Bacteria > Bacilli > Paenibacillus)
Derived from the reference map by orthology, which does not show that the pathway is active here.
Only part of this genome's gene assignments is listed here.
Class: Metabolism > Metabolism of cofactors and vitamins

[C1-unit interconversion, prokaryotes (module M00140, complete in this genome)]
Step 1: Tetrahydrofolate <=> 5,10-Methylenetetrahydrofolate. 5,10-Methylenetetrahydrofolate + Glycine + H2O <=> Tetrahydrofolate + L-Serine (R00945, EC 2.1.2.1). Catalysed by glycine hydroxymethyltransferase: glyA (PUR_48180).
Step 2: 5,10-Methylenetetrahydrofolate <=> 5,10-Methenyltetrahydrofolate. 5,10-Methylenetetrahydrofolate + NADP+ <=> 5,10-Methenyltetrahydrofolate + NADPH (R01220, EC 1.5.1.5). Catalysed by methylenetetrahydrofolate dehydrogenase (NADP+) / methenyltetrahydrofolate cyclohydrolase: folD (PUR_35110).
Step 3: 5,10-Methenyltetrahydrofolate <=> 10-Formyltetrahydrofolate. 5,10-Methenyltetrahydrofolate + H2O <=> 10-Formyltetrahydrofolate + H+ (R01655, EC 3.5.4.9). Catalysed by methylenetetrahydrofolate dehydrogenase (NADP+) / methenyltetrahydrofolate cyclohydrolase: folD.
Step 4: 10-Formyltetrahydrofolate <=> Tetrahydrofolate. Tetrahydrofolate + Formate + ATP <=> ADP + Orthophosphate + 10-Formyltetrahydrofolate (R00943, EC 6.3.4.3). Catalysed by formate--tetrahydrofolate ligase: PUR_48560.

[Methionine degradation (module M00035, partly present)]
Step 1: L-Methionine => S-Adenosyl-L-methionine. Orthophosphate + Diphosphate + S-Adenosyl-L-methionine <=> ATP + L-Methionine + H2O (R00177, EC 2.5.1.6). Catalysed by S-adenosylmethionine synthetase: metK_1 (PUR_36080), metK_2 (PUR_45110), metK_3 (PUR_47830).
Step 2: S-Adenosyl-L-methionine => S-Adenosyl-L-homocysteine. Reaction R04858.
Step 3: S-Adenosyl-L-homocysteine => L-Homocysteine. S-Adenosyl-L-homocysteine + H2O <=> Adenosine + L-Homocysteine (R00192, EC 3.13.2.1). Catalysed by adenosylhomocysteinase: PUR_36730.
Step 4: L-Serine + L-Homocysteine => L-Cystathionine. Reaction R01290.

[Further reactions]
- 5-Methyltetrahydrofolate <=> Tetrahydrofolate. 5-Methyltetrahydrofolate + L-Homocysteine <=> Tetrahydrofolate + L-Methionine (R00946, EC 2.1.1.13). Catalysed by 5-methyltetrahydrofolate--homocysteine methyltransferase: PUR_29510; methionine synthase / methylenetetrahydrofolate reductase (NADH): yitJ (PUR_23970).
- Tetrahydrofolate <=> 5,10-Methylenetetrahydrofolate. [Protein]-S8-aminomethyldihydrolipoyllysine + Tetrahydrofolate <=> Dihydrolipoylprotein + 5,10-Methylenetetrahydrofolate + Ammonia (R04125, EC 2.1.2.10). Catalysed by glycine cleavage system T protein (aminomethyltransferase): gcvT (PUR_47130).
- 5,10-Methylenetetrahydrofolate <=> Dihydrofolate. dUMP + 5,10-Methylenetetrahydrofolate <=> Dihydrofolate + dTMP (R02101, EC 2.1.1.45). Catalysed by thymidylate synthase: thyA (PUR_29300).
- Dihydrofolate <=> Tetrahydrofolate. Tetrahydrofolate + NAD+ <=> Dihydrofolate + NADH + H+ (R00936, EC 1.5.1.3). Catalysed by dihydrofolate reductase: PUR_29290.
- Dihydrofolate <=> Tetrahydrofolate. Tetrahydrofolate + NADP+ <=> Dihydrofolate + NADPH + H+ (R00939, EC 1.5.1.3). Catalysed by dihydrofolate reductase: PUR_29290.
- 5,10-Methylenetetrahydrofolate => 5-Methyltetrahydrofolate. 5-Methyltetrahydrofolate + NAD+ <=> 5,10-Methylenetetrahydrofolate + NADH + H+ (R07168, EC 1.5.1.54). Catalysed by methionine synthase / methylenetetrahydrofolate reductase (NADH): yitJ.
- 5,10-Methenyltetrahydrofolate => Folinic acid. Folinic acid <=> 5,10-Methenyltetrahydrofolate + H2O (R02300, EC 2.1.2.10). Catalysed by glycine cleavage system T protein (aminomethyltransferase): gcvT.
- Folinic acid => 5,10-Methenyltetrahydrofolate. ATP + Folinic acid + H+ <=> ADP + Orthophosphate + 5,10-Methenyltetrahydrofolate (R02301, EC 6.3.3.2). Catalysed by 5-formyltetrahydrofolate cyclo-ligase: PUR_10860.
- 5,10-Methenyltetrahydrofolate => Tetrahydrofolate. 5'-Phosphoribosylglycinamide + 5,10-Methenyltetrahydrofolate + H2O <=> 5'-Phosphoribosyl-N-formylglycinamide + Tetrahydrofolate (R04326, EC 2.1.2.2). Catalysed by phosphoribosylglycinamide formyltransferase 1: purN (PUR_07100).
- 10-Formyltetrahydrofolate => Tetrahydrofolate. 10-Formyltetrahydrofolate + H2O <=> Formate + Tetrahydrofolate (R00944, EC 3.5.1.10). Catalysed by formyltetrahydrofolate deformylase: purU (PUR_12710).
- 10-Formyltetrahydrofolate <=> Tetrahydrofolate. 10-Formyltetrahydrofolate + 5'-Phosphoribosylglycinamide <=> Tetrahydrofolate + 5'-Phosphoribosyl-N-formylglycinamide (R04325, EC 2.1.2.2). Catalysed by phosphoribosylglycinamide formyltransferase 1: purN.
- 10-Formyltetrahydrofolate <=> Tetrahydrofolate. 10-Formyltetrahydrofolate + 1-(5'-Phosphoribosyl)-5-amino-4-imidazolecarboxamide <=> Tetrahydrofolate + 1-(5'-Phosphoribosyl)-5-formamido-4-imidazolecarboxamide (R04560, EC 2.1.2.3). Catalysed by phosphoribosylaminoimidazolecarboxamide formyltransferase / IMP cyclohydrolase: purH (PUR_07110), PUR_22040.
- Folate => Tetrahydrofolate. Tetrahydrofolate + 2 NAD+ <=> Folate + 2 NADH + 2 H+ (R00937, EC 1.5.1.3). Catalysed by dihydrofolate reductase: PUR_29290.
- Folate => Tetrahydrofolate. Tetrahydrofolate + 2 NADP+ <=> Folate + 2 NADPH + 2 H+ (R00940, EC 1.5.1.3). Catalysed by dihydrofolate reductase: PUR_29290.
- Folate <=> Dihydrofolate. Dihydrofolate + NAD+ <=> Folate + NADH + H+ (R02235, EC 1.5.1.3). Catalysed by dihydrofolate reductase: PUR_29290.
- Folate <=> Dihydrofolate. Dihydrofolate + NADP+ <=> Folate + NADPH + H+ (R02236, EC 1.5.1.3). Catalysed by dihydrofolate reductase: PUR_29290.

[Other genes on the map]
- gcvPA (PUR_47140): glycine cleavage system P protein (glycine dehydrogenase) subunit 1 [K00282; EC 1.4.4.2]
- pdhD (PUR_29310): dihydrolipoyl dehydrogenase [K00382; EC 1.8.1.4]
- bfmBC (PUR_34690): dihydrolipoyl dehydrogenase [K00382; EC 1.8.1.4]
- acoL (PUR_42790): dihydrolipoyl dehydrogenase [K00382; EC 1.8.1.4]
- gcvH (PUR_47120): glycine cleavage system H protein [K02437]

[Modules complete in this genome]
- Tetrahydrofolate biosynthesis, GTP => THF (M00126)
- C1-unit interconversion, prokaryotes (M00140)
